# 2-Oxocarboxylic acid metabolism - Diaphorobacter sp. HDW4A
KEGG pathway dih01210
Organism: Diaphorobacter sp. HDW4A (Prokaryotes > Bacteria > Betaproteobacteria > Diaphorobacter)
Projected from a reference pathway through KEGG orthologs, so not all of it need apply to this organism.
Class: Pathway map

2-Oxocarboxylic acids, also called 2-oxo acids and alpha-keto acids, are the most elementary set of metabolites that includes pyruvate (2-oxopropanoate), 2-oxobutanoate, oxaloacetate (2-oxosuccinate) and 2-oxoglutarate. This diagram illustrates the architecture of chain extension and modification reaction modules for 2-oxocarboxylic acids. The chain extension module RM001 is a tricarboxylic pathway where acetyl-CoA derived carbon is used to extend the chain length by one. The chain modification modules RM002 (including RM032) and RM033, together with a reductive amination step (RC00006 or RC00036), generate basic and branched-chain amino acids, respectively. The modification module RM030 is used in the biosynthesis of glucosinolates, a class of plant secondary metabolites, for conversion to oxime followed by addition of thio-glucose moiety. Furthermore, the chain extension from 2-oxoadipate to 2-oxosuberate is followed by coenzyme B biosynthesis in methonogenic archaea.

Valine/isoleucine biosynthesis, pyruvate => valine / 2-oxobutanoate => isoleucine (module M00019, complete in this genome)
1. Pyruvate => (S)-2-Acetolactate. (S)-2-Acetolactate + CO2 <=> 2 Pyruvate (R00226, EC 2.2.1.6). Catalysed by acetolactate synthase I/II/III large subunit: G7047_04210, G7047_04645, G7047_07560, G7047_23115, G7047_25035; acetolactate synthase I/III small subunit: ilvN (G7047_07565).
2. (S)-2-Acetolactate <=> 3-Hydroxy-3-methyl-2-oxobutanoic acid (R05071, EC 1.1.1.86). Catalysed by ketol-acid reductoisomerase: ilvC (G7047_07570).
3. 3-Hydroxy-3-methyl-2-oxobutanoic acid => (R)-2,3-Dihydroxy-3-methylbutanoate. (R)-2,3-Dihydroxy-3-methylbutanoate + NADP+ <=> 3-Hydroxy-3-methyl-2-oxobutanoic acid + NADPH + H+ (R04440, EC 1.1.1.86). Catalysed by ketol-acid reductoisomerase: ilvC.
  Alternative to steps 2-3: (S)-2-Acetolactate => (R)-2,3-Dihydroxy-3-methylbutanoate. (R)-2,3-Dihydroxy-3-methylbutanoate + NADP+ <=> (S)-2-Acetolactate + NADPH + H+ (R04439, EC 1.1.1.86). Catalysed by ketol-acid reductoisomerase: ilvC.
4. (R)-2,3-Dihydroxy-3-methylbutanoate => 3-Methyl-2-oxobutanoic acid. (R)-2,3-Dihydroxy-3-methylbutanoate <=> 3-Methyl-2-oxobutanoic acid + H2O (R04441, EC 4.2.1.9). Catalysed by dihydroxy-acid dehydratase: ilvD (G7047_03330), ilvD (G7047_04880).
5. 3-Methyl-2-oxobutanoic acid <=> L-Valine. L-Valine + 2-Oxoglutarate <=> 3-Methyl-2-oxobutanoic acid + L-Glutamate (R01214, EC 2.6.1.42). Catalysed by branched-chain amino acid aminotransferase: G7047_25060.
6. New starting compound: 2-Oxobutanoate => (S)-2-Aceto-2-hydroxybutanoate. Pyruvate + 2-Oxobutanoate <=> (S)-2-Aceto-2-hydroxybutanoate + CO2 (R08648, EC 2.2.1.6). Catalysed by acetolactate synthase I/II/III large subunit: G7047_04210, G7047_04645, G7047_07560, G7047_23115, G7047_25035; acetolactate synthase I/III small subunit: ilvN.
7. (S)-2-Aceto-2-hydroxybutanoate <=> (R)-3-Hydroxy-3-methyl-2-oxopentanoate (R05069, EC 1.1.1.86). Catalysed by ketol-acid reductoisomerase: ilvC.
8. (R)-3-Hydroxy-3-methyl-2-oxopentanoate => (R)-2,3-Dihydroxy-3-methylpentanoate. (R)-2,3-Dihydroxy-3-methylpentanoate + NADP+ <=> (R)-3-Hydroxy-3-methyl-2-oxopentanoate + NADPH + H+ (R05068, EC 1.1.1.86). Catalysed by ketol-acid reductoisomerase: ilvC.
9. (R)-2,3-Dihydroxy-3-methylpentanoate => (S)-3-Methyl-2-oxopentanoic acid. (R)-2,3-Dihydroxy-3-methylpentanoate <=> (S)-3-Methyl-2-oxopentanoic acid + H2O (R05070, EC 4.2.1.9). Catalysed by dihydroxy-acid dehydratase: ilvD.
10. (S)-3-Methyl-2-oxopentanoic acid <=> L-Isoleucine. L-Isoleucine + 2-Oxoglutarate <=> (S)-3-Methyl-2-oxopentanoic acid + L-Glutamate (R02199, EC 2.6.1.42). Catalysed by branched-chain amino acid aminotransferase: G7047_25060.

Citrate cycle, first carbon oxidation, oxaloacetate => 2-oxoglutarate (module M00010, complete in this genome)
1. Oxaloacetate + Acetyl-CoA => Citrate. Citrate + CoA <=> Acetyl-CoA + H2O + Oxaloacetate (R00351, EC 2.3.3.1, 2.3.3.5). Catalysed by citrate synthase: G7047_03970, G7047_06405, G7047_07645, G7047_09030; 2-methylcitrate synthase: prpC (G7047_06845).
2. Citrate => Isocitrate. Citrate <=> cis-Aconitate + H2O (R01325, EC 4.2.1.3). Catalysed by aconitate hydratase: G7047_01965; aconitate hydratase 2 / 2-methylisocitrate dehydratase: acnB (G7047_04025). Then: Isocitrate <=> cis-Aconitate + H2O (R01900, EC 4.2.1.3). Catalysed by aconitate hydratase: G7047_01965; aconitate hydratase 2 / 2-methylisocitrate dehydratase: acnB. Alternatively: Citrate <=> Isocitrate (R01324, EC 4.2.1.3). Catalysed by aconitate hydratase: G7047_01965; aconitate hydratase 2 / 2-methylisocitrate dehydratase: acnB.
3. Isocitrate => 2-Oxoglutarate. Isocitrate + NADP+ <=> Oxalosuccinate + NADPH + H+ (R01899, EC 1.1.1.42). Catalysed by isocitrate dehydrogenase: icd (G7047_12410), G7047_12440. Then: Oxalosuccinate <=> 2-Oxoglutarate + CO2 (R00268, EC 1.1.1.42). Catalysed by isocitrate dehydrogenase: icd, G7047_12440. Alternatively: Isocitrate + NADP+ <=> 2-Oxoglutarate + CO2 + NADPH + H+ (R00267, EC 1.1.1.42). Catalysed by isocitrate dehydrogenase: icd, G7047_12440.

Ornithine biosynthesis, glutamate => ornithine (module M00028, complete in this genome)
1. L-Glutamate => N-Acetyl-L-glutamate. Acetyl-CoA + L-Glutamate <=> CoA + N-Acetyl-L-glutamate (R00259, EC 2.3.1.1). Catalysed by glutamate N-acetyltransferase / amino-acid N-acetyltransferase: argJ (G7047_17165); amino-acid N-acetyltransferase: argA (G7047_11215).
2. N-Acetyl-L-glutamate => N-Acetyl-L-glutamate 5-phosphate. ATP + N-Acetyl-L-glutamate <=> ADP + N-Acetyl-L-glutamate 5-phosphate (R02649, EC 2.7.2.8). Catalysed by acetylglutamate kinase: argB (G7047_19435).
3. N-Acetyl-L-glutamate 5-phosphate => N-Acetyl-L-glutamate 5-semialdehyde. N-Acetyl-L-glutamate 5-semialdehyde + Orthophosphate + NADP+ <=> N-Acetyl-L-glutamate 5-phosphate + NADPH + H+ (R03443, EC 1.2.1.38). Catalysed by N-acetyl-gamma-glutamyl-phosphate reductase: argC (G7047_25870).
4. N-Acetyl-L-glutamate 5-semialdehyde => N-Acetylornithine. N-Acetylornithine + 2-Oxoglutarate <=> N-Acetyl-L-glutamate 5-semialdehyde + L-Glutamate (R02283, EC 2.6.1.11). Catalysed by acetylornithine/N-succinyldiaminopimelate aminotransferase: G7047_15605.
5. N-Acetylornithine => L-Ornithine. N-Acetylornithine + H2O <=> Acetate + L-Ornithine (R00669, EC 3.5.1.16). Catalysed by acetylornithine deacetylase: argE (G7047_03820), G7047_05980, argE (G7047_27705). Alternatively: N-Acetylornithine + L-Glutamate <=> L-Ornithine + N-Acetyl-L-glutamate (R02282, EC 2.3.1.35). Catalysed by glutamate N-acetyltransferase / amino-acid N-acetyltransferase: argJ.

Leucine biosynthesis, 2-oxoisovalerate => 2-oxoisocaproate (module M00432, complete in this genome)
1. 3-Methyl-2-oxobutanoic acid + Acetyl-CoA => alpha-Isopropylmalate. alpha-Isopropylmalate + CoA <=> Acetyl-CoA + 3-Methyl-2-oxobutanoic acid + H2O (R01213, EC 2.3.3.13). Catalysed by 2-isopropylmalate synthase: G7047_07575, leuA (G7047_23765).
2. alpha-Isopropylmalate => (2R,3S)-3-Isopropylmalate. alpha-Isopropylmalate <=> 2-Isopropylmaleate + H2O (R03968, EC 4.2.1.33). Catalysed by 3-isopropylmalate/(R)-2-methylmalate dehydratase large subunit: leuC (G7047_01395); 3-isopropylmalate/(R)-2-methylmalate dehydratase small subunit: leuD (G7047_01385). Then: (2R,3S)-3-Isopropylmalate <=> 2-Isopropylmaleate + H2O (R04001, EC 4.2.1.33). Catalysed by 3-isopropylmalate/(R)-2-methylmalate dehydratase large subunit: leuC; 3-isopropylmalate/(R)-2-methylmalate dehydratase small subunit: leuD.
3. (2R,3S)-3-Isopropylmalate => 4-Methyl-2-oxopentanoate. (2R,3S)-3-Isopropylmalate + NAD+ <=> (2S)-2-Isopropyl-3-oxosuccinate + NADH + H+ (R04426, EC 1.1.1.85). Catalysed by 3-isopropylmalate dehydrogenase: leuB (G7047_01380). Then: 4-Methyl-2-oxopentanoate + CO2 <=> (2S)-2-Isopropyl-3-oxosuccinate (R01652). Non-enzymatic.

Isoleucine biosynthesis, pyruvate => 2-oxobutanoate (module M00535, partly present)
1. Pyruvate => (R)-2-Methylmalate. Reaction R07399. No gene is listed for this step.
2. (R)-2-Methylmalate => 2-Methylmaleate. (R)-2-Methylmalate <=> 2-Methylmaleate + H2O (R03896, EC 4.2.1.35). Catalysed by 3-isopropylmalate/(R)-2-methylmalate dehydratase large subunit: leuC; 3-isopropylmalate/(R)-2-methylmalate dehydratase small subunit: leuD.
3. 2-Methylmaleate => D-erythro-3-Methylmalate. 2-Methylmaleate + H2O <=> D-erythro-3-Methylmalate (R03898, EC 4.2.1.35). Catalysed by 3-isopropylmalate/(R)-2-methylmalate dehydratase large subunit: leuC; 3-isopropylmalate/(R)-2-methylmalate dehydratase small subunit: leuD.
4. D-erythro-3-Methylmalate => 2-Oxobutanoate. 2-Oxobutanoate + CO2 + NADH + H+ <=> D-erythro-3-Methylmalate + NAD+ (R00994, EC 1.1.1.85). Catalysed by 3-isopropylmalate dehydrogenase: leuB.

Further reactions
  L-Aspartate => 4-Phospho-L-aspartate. ATP + L-Aspartate <=> ADP + 4-Phospho-L-aspartate (R00480, EC 2.7.2.4). Catalysed by aspartate kinase: G7047_05270.
  4-Phospho-L-aspartate => L-Aspartate 4-semialdehyde. L-Aspartate 4-semialdehyde + Orthophosphate + NADP+ <=> 4-Phospho-L-aspartate + NADPH + H+ (R02291, EC 1.2.1.11). Catalysed by aspartate-semialdehyde dehydrogenase: asd (G7047_01360).
  2-Oxoglutarate <=> L-Glutamate. L-Alanine + 2-Oxoglutarate <=> Pyruvate + L-Glutamate (R00258, EC 2.6.1.2). Catalysed by alanine-synthesizing transaminase: G7047_01505.
  2-Oxoglutarate => Succinyl-CoA. 2-Oxoglutarate + CoA + NAD+ <=> Succinyl-CoA + CO2 + NADH + H+ (R08549, EC 1.2.1.105). Catalysed by 2-oxoglutarate dehydrogenase E1 component: G7047_11680; dihydrolipoyl dehydrogenase: lpdA (G7047_10165), lpdA (G7047_11125), lpdA (G7047_11670), G7047_12105; 2-oxoglutarate dehydrogenase E2 component (dihydrolipoamide succinyltransferase): odhB (G7047_11675).
  2-Oxoadipate => Glutaryl-CoA. 2-Oxoadipate + CoA + NAD+ <=> Glutaryl-CoA + CO2 + NADH + H+ (R01933, EC 1.2.1.-). Catalysed by dihydrolipoyl dehydrogenase: lpdA, G7047_12105; 2-oxoglutarate dehydrogenase E2 component (dihydrolipoamide succinyltransferase): odhB.
  2-Oxoadipate <=> L-2-Aminoadipate. L-2-Aminoadipate + 2-Oxoglutarate <=> 2-Oxoadipate + L-Glutamate (R01939, EC 2.6.1.39). Catalysed by 2-aminoadipate transaminase: G7047_03600, G7047_27320.
  Pyruvate => Acetyl-CoA. Pyruvate + CoA + NAD+ <=> Acetyl-CoA + CO2 + NADH + H+ (R00209, EC 1.2.1.104). Catalysed by pyruvate dehydrogenase E1 component: mdeB (G7047_05205), aceE (G7047_10155); dihydrolipoyl dehydrogenase: lpdA, G7047_12105; pyruvate dehydrogenase E2 component (dihydrolipoyllysine-residue acetyltransferase): aceF (G7047_10160), G7047_11130.
  3-Methyl-2-oxobutanoic acid => 2-Methylpropanoyl-CoA. 3-Methyl-2-oxobutanoic acid + CoA + NAD+ <=> 2-Methylpropanoyl-CoA + CO2 + NADH + H+ (R01210, EC 1.2.1.25). Catalysed by dihydrolipoyl dehydrogenase: lpdA, G7047_12105.
  2-Oxobutanoate <=> (S)-2-Aminobutanoate. (S)-2-Aminobutanoate + 2-Oxoglutarate <=> 2-Oxobutanoate + L-Glutamate (R10991, EC 2.6.1.42). Catalysed by branched-chain amino acid aminotransferase: G7047_25060.
  (S)-3-Methyl-2-oxopentanoic acid => (S)-2-Methylbutanoyl-CoA. (S)-3-Methyl-2-oxopentanoic acid + CoA + NAD+ <=> (S)-2-Methylbutanoyl-CoA + CO2 + NADH + H+ (R03171, EC 1.2.1.25). Catalysed by dihydrolipoyl dehydrogenase: lpdA, G7047_12105.
  alpha-Isopropylmalate => (2R,3S)-3-Isopropylmalate. (2R,3S)-3-Isopropylmalate <=> alpha-Isopropylmalate (R10170, EC 4.2.1.33). Catalysed by 3-isopropylmalate/(R)-2-methylmalate dehydratase large subunit: leuC; 3-isopropylmalate/(R)-2-methylmalate dehydratase small subunit: leuD.
  (2R,3S)-3-Isopropylmalate => 4-Methyl-2-oxopentanoate. (2R,3S)-3-Isopropylmalate + NAD+ <=> 4-Methyl-2-oxopentanoate + CO2 + NADH + H+ (R10052, EC 1.1.1.85). Catalysed by 3-isopropylmalate dehydrogenase: leuB.
  4-Methyl-2-oxopentanoate <=> L-Leucine. L-Leucine + 2-Oxoglutarate <=> 4-Methyl-2-oxopentanoate + L-Glutamate (R01090, EC 2.6.1.42). Catalysed by branched-chain amino acid aminotransferase: G7047_25060.
  4-Methyl-2-oxopentanoate => 3-Methylbutanoyl-CoA. 4-Methyl-2-oxopentanoate + CoA + NAD+ <=> 3-Methylbutanoyl-CoA + CO2 + NADH + H+ (R01651, EC 1.2.1.25). Catalysed by dihydrolipoyl dehydrogenase: lpdA, G7047_12105.
  L-Alanine <=> Pyruvate. L-Alanine + Glyoxylate <=> Pyruvate + Glycine (R00369, EC 2.6.1.44, 2.6.1.-). Catalysed by alanine-glyoxylate transaminase / serine-glyoxylate transaminase / serine-pyruvate transaminase: G7047_21610; 2-aminoadipate transaminase: G7047_03600, G7047_27320.
  2-(2'-Methylthio)ethylmalic acid <=> 3-(2'-Methylthio)ethylmalic acid (R08620, EC 4.2.1.170). Catalysed by 3-isopropylmalate/(R)-2-methylmalate dehydratase large subunit: leuC.
  Links 2-Oxo-5-methylthiopentanoic acid and Homomethionine. 2-Oxo-5-methylthiopentanoic acid + L-Amino acid <=> Homomethionine + 2-Oxo acid (R08622, EC 2.6.1.-). Catalysed by branched-chain amino acid aminotransferase: G7047_25060.
  2-(3'-Methylthio)propylmalic acid <=> 3-(3'-Methylthio)propylmalic acid (R08624, EC 4.2.1.170). Catalysed by 3-isopropylmalate/(R)-2-methylmalate dehydratase large subunit: leuC.
  Links 2-Oxo-6-methylthiohexanoic acid and Dihomomethionine. 2-Oxo-6-methylthiohexanoic acid + L-Amino acid <=> Dihomomethionine + 2-Oxo acid (R08626, EC 2.6.1.-). Catalysed by branched-chain amino acid aminotransferase: G7047_25060.
  2-(4'-Methylthio)butylmalic acid <=> 3-(4'-Methylthio)butylmalic acid (R08628, EC 4.2.1.170). Catalysed by 3-isopropylmalate/(R)-2-methylmalate dehydratase large subunit: leuC.
  2-(5'-Methylthio)pentylmalic acid <=> 3-(5'-Methylthio)pentylmalic acid (R08634, EC 4.2.1.170). Catalysed by 3-isopropylmalate/(R)-2-methylmalate dehydratase large subunit: leuC.
  2-(6'-Methylthio)hexylmalic acid <=> 3-(6'-Methylthio)hexylmalic acid (R08641, EC 4.2.1.170). Catalysed by 3-isopropylmalate/(R)-2-methylmalate dehydratase large subunit: leuC.
  2-(7'-Methylthio)heptylmalic acid <=> 3-(7'-Methylthio)heptylmalic acid (R08645, EC 4.2.1.170). Catalysed by 3-isopropylmalate/(R)-2-methylmalate dehydratase large subunit: leuC.

Modules complete in this genome
  Valine/isoleucine biosynthesis, pyruvate => valine / 2-oxobutanoate => isoleucine (M00019)
  Ornithine biosynthesis, glutamate => ornithine (M00028)
  Citrate cycle, first carbon oxidation, oxaloacetate => 2-oxoglutarate (M00010)
  Citrate cycle, second carbon oxidation, 2-oxoglutarate => oxaloacetate (M00011)
  Leucine biosynthesis, 2-oxoisovalerate => 2-oxoisocaproate (M00432)
  Pyruvate oxidation, pyruvate => acetyl-CoA (M00307)

Related pathways
  Citrate cycle (TCA cycle); Arginine biosynthesis; Alanine, aspartate and glutamate metabolism; Glycine, serine and threonine metabolism; Cysteine and methionine metabolism; Valine, leucine and isoleucine biosynthesis; Lysine biosynthesis; Lysine degradation; Pyruvate metabolism; Propanoate metabolism; Methane metabolism
